Glycine, serine and threonine metabolism - Corynebacterium pseudotuberculosis CIP 52.97
KEGG pathway coi00260
Organism: Corynebacterium pseudotuberculosis CIP 52.97 (Prokaryotes > Bacteria > Actinomycetota > Corynebacterium)
Projected from a reference pathway through KEGG orthologs, so not all of it need apply to this organism.
Class: Metabolism > Amino acid metabolism

Serine is derived from 3-phospho-D-glycerate, an intermediate of glycolysis, and glycine is derived from serine. Threonine is an essential amino acid, which animals cannot synthesize. In bacteria and plants, threonine is derived from aspartate.

## Threonine biosynthesis, aspartate => homoserine => threonine (module M00018, complete in this genome)
Step 1: L-Aspartate => 4-Phospho-L-aspartate. ATP + L-Aspartate <=> ADP + 4-Phospho-L-aspartate (R00480, EC 2.7.2.4). Catalysed by aspartate kinase: CPCIP5297_00965.
Step 2: 4-Phospho-L-aspartate => L-Aspartate 4-semialdehyde. L-Aspartate 4-semialdehyde + Orthophosphate + NADP+ <=> 4-Phospho-L-aspartate + NADPH + H+ (R02291, EC 1.2.1.11). Catalysed by aspartate-semialdehyde dehydrogenase: CPCIP5297_00975.
Step 3: L-Aspartate 4-semialdehyde <=> L-Homoserine. L-Homoserine + NAD+ <=> L-Aspartate 4-semialdehyde + NADH + H+ (R01773, EC 1.1.1.3). Catalysed by homoserine dehydrogenase: CPCIP5297_04350. Alternatively: L-Homoserine + NADP+ <=> L-Aspartate 4-semialdehyde + NADPH + H+ (R01775, EC 1.1.1.3). Catalysed by homoserine dehydrogenase: CPCIP5297_04350.
Step 4: L-Homoserine => O-Phospho-L-homoserine. ATP + L-Homoserine <=> ADP + O-Phospho-L-homoserine (R01771, EC 2.7.1.39). Catalysed by homoserine kinase: CPCIP5297_04355.
Step 5: O-Phospho-L-homoserine => L-Threonine. O-Phospho-L-homoserine + H2O <=> L-Threonine + Orthophosphate (R01466, EC 4.2.3.1). Catalysed by threonine synthase: CPCIP5297_07555.

## Serine biosynthesis, glycerate-3P => serine (module M00020, complete in this genome)
Step 1: 3-Phospho-D-glycerate <=> 3-Phosphonooxypyruvate. 3-Phospho-D-glycerate + NAD+ <=> 3-Phosphonooxypyruvate + NADH + H+ (R01513, EC 1.1.1.95). Catalysed by D-3-phosphoglycerate dehydrogenase / 2-oxoglutarate reductase: CPCIP5297_04660.
Step 2: 3-Phosphonooxypyruvate <=> O-Phospho-L-serine. O-Phospho-L-serine + 2-Oxoglutarate <=> 3-Phosphonooxypyruvate + L-Glutamate (R04173, EC 2.6.1.52). Catalysed by phosphoserine aminotransferase: serC (CPCIP5297_03185).
Step 3: O-Phospho-L-serine => L-Serine. O-Phospho-L-serine + H2O <=> L-Serine + Orthophosphate (R00582, EC 3.1.3.3). Catalysed by phosphoserine phosphatase: serB (CPCIP5297_08520).

## Betaine biosynthesis, choline => betaine (module M00555, complete in this genome)
Step 1: Choline => Betaine aldehyde. Choline + Acceptor <=> Betaine aldehyde + Reduced acceptor (R01025, EC 1.1.99.1). Catalysed by choline dehydrogenase: betA (CPCIP5297_09250).
Step 2: Betaine aldehyde => Betaine. Betaine aldehyde + NAD+ + H2O <=> Betaine + NADH + 2 H+ (R02565, EC 1.2.1.8). Catalysed by betaine-aldehyde dehydrogenase: CPCIP5297_09240. Alternatively: Betaine aldehyde + NADP+ + H2O <=> Betaine + NADPH + 2 H+ (R02566, EC 1.2.1.8). Catalysed by betaine-aldehyde dehydrogenase: CPCIP5297_09240.

## Glycine cleavage system (module M00621, complete in this genome)
Step 1: Glycine + Lipoylprotein <=> [Protein]-S8-aminomethyldihydrolipoyllysine + CO2 (R03425, EC 1.4.4.2). Catalysed by glycine cleavage system P protein (glycine dehydrogenase): gcvP (CPCIP5297_07420).
Step 2: [Protein]-S8-aminomethyldihydrolipoyllysine + Tetrahydrofolate <=> Dihydrolipoylprotein + 5,10-Methylenetetrahydrofolate + Ammonia (R04125, EC 2.1.2.10). Catalysed by glycine cleavage system T protein (aminomethyltransferase): gcvT (CPCIP5297_07425).
Step 3: Dihydrolipoylprotein => Lipoylprotein. Dihydrolipoylprotein + NAD+ <=> Lipoylprotein + NADH + H+ (R03815, EC 1.8.1.4). Catalysed by dihydrolipoyl dehydrogenase: lpdA (CPCIP5297_01295).
Step 4: From the substrate of step 2: Glycine + Tetrahydrofolate => Ammonia + 5,10-Methylenetetrahydrofolate. Glycine + Tetrahydrofolate + NAD+ <=> 5,10-Methylenetetrahydrofolate + Ammonia + CO2 + NADH + H+ (R01221, EC 1.4.1.27). Catalysed by glycine cleavage system P protein (glycine dehydrogenase): gcvP; dihydrolipoyl dehydrogenase: lpdA; glycine cleavage system T protein (aminomethyltransferase): gcvT; glycine cleavage system H protein: gcvH (CPCIP5297_07430).

## Further reactions
  Glycine <=> L-Serine. 5,10-Methylenetetrahydrofolate + Glycine + H2O <=> Tetrahydrofolate + L-Serine (R00945, EC 2.1.2.1). Catalysed by glycine hydroxymethyltransferase: CPCIP5297_03815.
  L-Serine => Pyruvate. L-Serine <=> Pyruvate + Ammonia (R00220, EC 4.3.1.17, 4.3.1.19). Catalysed by L-serine dehydratase: CPCIP5297_01925, CPCIP5297_06005; threonine dehydratase: ilvA (CPCIP5297_07110).
  L-Serine + L-Homocysteine => L-Cystathionine. L-Serine + L-Homocysteine <=> L-Cystathionine + H2O (R01290, EC 4.2.1.22). Catalysed by cystathionine beta-synthase: CPCIP5297_03260.
  L-Threonine => 2-Oxobutanoate. L-Threonine <=> 2-Oxobutanoate + Ammonia (R00996, EC 4.3.1.19). Catalysed by threonine dehydratase: ilvA.
  L-Serine => L-Cysteine. L-Serine + Hydrogen sulfide <=> L-Cysteine + H2O (R00891, EC 4.2.1.22). Catalysed by cystathionine beta-synthase: CPCIP5297_03260.
  L-Serine => L-Tryptophan. L-Serine + Indoleglycerol phosphate <=> L-Tryptophan + D-Glyceraldehyde 3-phosphate + H2O (R02722, EC 4.2.1.20). Catalysed by tryptophan synthase alpha chain: trpA (CPCIP5297_10765); tryptophan synthase beta chain: trpB (CPCIP5297_10760).
  D-Glycerate => 2-Phospho-D-glycerate. D-Glycerate + ATP <=> 2-Phospho-D-glycerate + ADP (R08572, EC 2.7.1.165). Catalysed by glycerate 2-kinase: CPCIP5297_06950.
  2-Phospho-D-glycerate <=> 3-Phospho-D-glycerate (R01518, EC 5.4.2.11). Catalysed by 2,3-bisphosphoglycerate-dependent phosphoglycerate mutase: CPCIP5297_01385.

## Modules complete in this genome
  Serine biosynthesis, glycerate-3P => serine (M00020)
  Threonine biosynthesis, aspartate => homoserine => threonine (M00018)
  Betaine biosynthesis, choline => betaine (M00555)
  Glycine cleavage system (M00621)
